Biosynthesis of nucleotide sugars - Danio rerio (zebrafish)
KEGG pathway dre01250
Organism: Danio rerio (zebrafish) (Eukaryotes > Animals > Fishes > Cypriniformes)
Derived from the reference map by orthology, which does not show that the pathway is active here.
Class: Pathway map

[CMP-Neu5Ac/Neu5Gc biosynthesis, animals, UDP-GlcNAc => CMP-Neu5Ac => CMP-Neu5Gc (module M00955, complete in this genome)]
(1) UDP-N-acetyl-alpha-D-glucosamine => N-Acetyl-D-mannosamine. UDP-N-acetyl-alpha-D-glucosamine + H2O <=> N-Acetyl-D-mannosamine + UDP (R00414, EC 3.2.1.183). Catalysed by bifunctional UDP-N-acetylglucosamine 2-epimerase / N-acetylmannosamine kinase: gne (393857).
(2) N-Acetyl-D-mannosamine => N-Acetyl-D-mannosamine 6-phosphate. ATP + N-Acetyl-D-mannosamine <=> ADP + N-Acetyl-D-mannosamine 6-phosphate (R02705, EC 2.7.1.60). Catalysed by bifunctional UDP-N-acetylglucosamine 2-epimerase / N-acetylmannosamine kinase: gne.
(3) N-Acetyl-D-mannosamine 6-phosphate => N-Acetylneuraminate 9-phosphate. N-Acetylneuraminate 9-phosphate + Orthophosphate <=> N-Acetyl-D-mannosamine 6-phosphate + Phosphoenolpyruvate + H2O (R04435, EC 2.5.1.56, 2.5.1.57). Catalysed by sialic acid synthase: nansa (322780), nansb (492779).
(4) N-Acetylneuraminate 9-phosphate => N-Acetylneuraminate. N-Acetylneuraminate 9-phosphate + H2O <=> N-Acetylneuraminate + Orthophosphate (R01805, EC 3.1.3.29). Catalysed by N-acylneuraminate-9-phosphatase: nanp (553795).
(5) N-Acetylneuraminate <=> CMP-N-acetylneuraminate. CTP + N-Acetylneuraminate <=> Diphosphate + CMP-N-acetylneuraminate (R01117, EC 2.7.7.43). Catalysed by N-acylneuraminate/3-deoxy-D-glycero-D-galacto-nononate cytidylyltransferase: cmasb (100885772), cmasa (561018).
(6) CMP-N-acetylneuraminate <=> CMP-N-glycoloylneuraminate. CMP-N-acetylneuraminate + 2 Ferrocytochrome b5 + Oxygen + 2 H+ <=> CMP-N-glycoloylneuraminate + 2 Ferricytochrome b5 + H2O (R01115, EC 1.14.18.2). Catalysed by CMP-N-acetylneuraminate monooxygenase: cmah (431739).

[UDP-GlcNAc biosynthesis, eukaryotes, Fru-6P => UDP-GlcNAc (module M00892, complete in this genome)]
(1) D-Fructose 6-phosphate => D-Glucosamine 6-phosphate. L-Glutamine + D-Fructose 6-phosphate <=> L-Glutamate + D-Glucosamine 6-phosphate (R00768, EC 2.6.1.16). Catalysed by glutamine---fructose-6-phosphate transaminase (isomerizing): gfpt1 (567861), gfpt2 (569945).
(2) D-Glucosamine 6-phosphate => N-Acetyl-D-glucosamine 6-phosphate. Acetyl-CoA + D-Glucosamine 6-phosphate <=> CoA + N-Acetyl-D-glucosamine 6-phosphate (R02058, EC 2.3.1.4). Catalysed by glucosamine-phosphate N-acetyltransferase: gnpnat1 (554143).
(3) N-Acetyl-D-glucosamine 6-phosphate <=> N-Acetyl-alpha-D-glucosamine 1-phosphate (R08193, EC 5.4.2.3). Catalysed by phosphoacetylglucosamine mutase: pgm3 (474321).
(4) N-Acetyl-alpha-D-glucosamine 1-phosphate => UDP-N-acetyl-alpha-D-glucosamine. UTP + N-Acetyl-alpha-D-glucosamine 1-phosphate <=> Diphosphate + UDP-N-acetyl-alpha-D-glucosamine (R00416, EC 2.7.7.23). Catalysed by UDP-N-acetylglucosamine/UDP-N-acetylgalactosamine diphosphorylase: uap1 (322513), uap1l1 (393264).

[UDP-Glc biosynthesis, Glc => UDP-Glc (module M00549, complete in this genome)]
(1) alpha-D-Glucose => alpha-D-Glucose 6-phosphate. ATP + alpha-D-Glucose <=> ADP + alpha-D-Glucose 6-phosphate (R01786, EC 2.7.1.1, 2.7.1.2). Catalysed by hexokinase: hkdc1 (321224), hk2 (406339), hk1 (406791); glucokinase: gck (751668).
(2) alpha-D-Glucose 6-phosphate => D-Glucose 1-phosphate. D-Glucose 1-phosphate <=> alpha-D-Glucose 6-phosphate (R00959, EC 5.4.2.2). Catalysed by phosphoglucomutase: pgm1 (394000); phosphoglucomutase / phosphopentomutase: pgm2 (405822).
(3) D-Glucose 1-phosphate => UDP-glucose. UTP + D-Glucose 1-phosphate <=> Diphosphate + UDP-glucose (R00289, EC 2.7.7.9). Catalysed by UTP--glucose-1-phosphate uridylyltransferase: ugp2b (334420), ugp2a (555748).

[GDP-Man biosynthesis, Man => GDP-Man (module M01015, complete in this genome)]
(1) D-Mannose => D-Mannose 6-phosphate. ATP + D-Mannose <=> ADP + D-Mannose 6-phosphate (R01326, EC 2.7.1.1). Catalysed by hexokinase: hkdc1, hk2, hk1.
(2) D-Mannose 6-phosphate <=> D-Mannose 1-phosphate (R01818, EC 5.4.2.8). Catalysed by phosphomannomutase: pmm1 (100007686), pmm2 (368229).
(3) D-Mannose 1-phosphate => GDP-mannose. GTP + D-Mannose 1-phosphate <=> Diphosphate + GDP-mannose (R00885, EC 2.7.7.13). Catalysed by mannose-1-phosphate guanylyltransferase: gmppab (393469), gmppaa (431743), gmppb (445097).

[UDP-Gal biosynthesis, Gal => UDP-Gal (module M00554, complete in this genome)]
(1) alpha-D-Galactose => alpha-D-Galactose 1-phosphate. ATP + alpha-D-Galactose <=> ADP + alpha-D-Galactose 1-phosphate (R01092, EC 2.7.1.6). Catalysed by galactokinase: galk1 (449829).
(2) alpha-D-Galactose 1-phosphate => UDP-alpha-D-galactose. UDP-glucose + alpha-D-Galactose 1-phosphate <=> D-Glucose 1-phosphate + UDP-alpha-D-galactose (R00955, EC 2.7.7.12). Catalysed by UDPglucose--hexose-1-phosphate uridylyltransferase: galt (791130).

[GDP-L-Fuc biosynthesis, GDP-Man => GDP-L-Fuc (module M01016, complete in this genome)]
(1) GDP-mannose => GDP-4-dehydro-6-deoxy-D-mannose. GDP-mannose <=> GDP-4-dehydro-6-deoxy-D-mannose + H2O (R00888, EC 4.2.1.47). Catalysed by GDPmannose 4,6-dehydratase: gmds (393461).
(2) GDP-4-dehydro-6-deoxy-D-mannose => GDP-L-fucose. GDP-L-fucose + NADP+ <=> GDP-4-dehydro-6-deoxy-D-mannose + NADPH + H+ (R05692, EC 1.1.1.271). Catalysed by GDP-L-fucose synthase: gfus.2 (445134), gfus.1 (494077), gfus.3 (550486).

[GDP-L-Fuc biosynthesis, L-Fuc => GDP-L-Fuc (module M01001, complete in this genome)]
(1) L-Fucose => L-Fucose 1-phosphate. ATP + L-Fucose <=> ADP + L-Fucose 1-phosphate (R03161, EC 2.7.1.52). Catalysed by fucokinase: fcsk (100150934).
(2) L-Fucose 1-phosphate => GDP-L-fucose. GTP + L-Fucose 1-phosphate <=> Diphosphate + GDP-L-fucose (R01951, EC 2.7.7.30). Catalysed by fucose-1-phosphate guanylyltransferase: fpgt (553792).

[UDP-Xyl/L-Ara biosynthesis, UDP-Glc => UDP-Xyl => UDP-L-Ala (module M00997, partly present)]
(1) UDP-glucose => UDP-glucuronate. UDP-glucose + H2O + 2 NAD+ <=> UDP-glucuronate + 2 NADH + 2 H+ (R00286, EC 1.1.1.22). Catalysed by UDPglucose 6-dehydrogenase: ugdh (116991).
(2) UDP-glucuronate => UDP-D-xylose. UDP-glucuronate <=> UDP-D-xylose + CO2 (R01384, EC 4.1.1.35). Catalysed by UDP-glucuronate decarboxylase: uxs1 (192315).
(3) UDP-D-xylose <=> UDP-L-arabinose. Reaction R01473. No gene is listed for this step.

[UDP-GlcA biosynthesis, myo-inositol => GlcA => UDP-GlcA (module M00994, partly present)]
(1) myo-Inositol => D-Glucuronate. myo-Inositol + Oxygen <=> D-Glucuronate + H2O (R01184, EC 1.13.99.1). Catalysed by inositol oxygenase: miox (571850).
(2) D-Glucuronate => D-Glucuronate 1-phosphate. ATP + D-Glucuronate <=> ADP + D-Glucuronate 1-phosphate (R01476, EC 2.7.1.43). Catalysed by glucuronokinase: gkup (569254).
(3) D-Glucuronate 1-phosphate => UDP-glucuronate. Reaction R01381. No gene is listed for this step.

[Further reactions]
- dTDP-glucose => dTDP-4-oxo-6-deoxy-D-glucose. dTDP-glucose <=> dTDP-4-oxo-6-deoxy-D-glucose + H2O (R06513, EC 4.2.1.46). Catalysed by dTDP-glucose 4,6-dehydratase: tgds (327507).
- D-Fructose 6-phosphate <=> D-Mannose 6-phosphate. D-Mannose 6-phosphate <=> D-Fructose 6-phosphate (R00772, EC 5.3.1.8). Catalysed by mannose-6-phosphate isomerase: mpi (613246).
- N-Acetyl-alpha-D-galactosamine 1-phosphate => UDP-N-acetyl-D-galactosamine. UTP + N-Acetyl-alpha-D-galactosamine 1-phosphate <=> Diphosphate + UDP-N-acetyl-D-galactosamine (R10183, EC 2.7.7.83). Catalysed by UDP-N-acetylglucosamine/UDP-N-acetylgalactosamine diphosphorylase: uap1, uap1l1.
- D-Mannose 6-phosphate => 3-Deoxy-D-glycero-D-galacto-non-2-ulopyranosonate 9-phosphate. Phosphoenolpyruvate + D-Mannose 6-phosphate + H2O <=> 3-Deoxy-D-glycero-D-galacto-non-2-ulopyranosonate 9-phosphate + Orthophosphate (R11439, EC 2.5.1.132). Catalysed by sialic acid synthase: nansa, nansb.
- 3-Deoxy-D-glycero-D-galacto-non-2-ulopyranosonate => CMP-3-deoxy-D-glycero-D-galacto-non-2-ulopyranosonate. CTP + 3-Deoxy-D-glycero-D-galacto-non-2-ulopyranosonate <=> Diphosphate + CMP-3-deoxy-D-glycero-D-galacto-non-2-ulopyranosonate (R11441, EC 2.7.7.92). Catalysed by N-acylneuraminate/3-deoxy-D-glycero-D-galacto-nononate cytidylyltransferase: cmasb, cmasa.
- N-Acetyl-D-glucosamine => N-Acetyl-D-glucosamine 6-phosphate. ATP + N-Acetyl-D-glucosamine <=> ADP + N-Acetyl-D-glucosamine 6-phosphate (R01201, EC 2.7.1.59). Catalysed by N-acetylglucosamine kinase: nagk (100126013).
- UDP-glucose <=> UDP-alpha-D-galactose (R00291, EC 5.1.3.2). Catalysed by UDP-glucose 4-epimerase: gale (678540).
- alpha-D-Glucose 6-phosphate <=> D-Fructose 6-phosphate (R13199, EC 5.3.1.9). Catalysed by glucose-6-phosphate isomerase: gpia (246094), gpib (246095).
- D-Fructose => D-Fructose 6-phosphate. ATP + D-Fructose <=> ADP + D-Fructose 6-phosphate (R00760, EC 2.7.1.1). Catalysed by hexokinase: hkdc1, hk2, hk1.
- D-Glucosamine => D-Glucosamine 6-phosphate. ATP + D-Glucosamine <=> ADP + D-Glucosamine 6-phosphate (R01961, EC 2.7.1.1). Catalysed by hexokinase: hkdc1, hk2, hk1.
- N-Acetyl-D-galactosamine => N-Acetyl-alpha-D-galactosamine 1-phosphate. N-Acetyl-D-galactosamine + ATP <=> N-Acetyl-alpha-D-galactosamine 1-phosphate + ADP (R08967, EC 2.7.1.157). Catalysed by N-acetylgalactosamine kinase: galk2 (792268).

[Modules complete in this genome]
- UDP-Glc biosynthesis, Glc => UDP-Glc (M00549)
- UDP-Gal biosynthesis, Gal => UDP-Gal (M00554)
- UDP-GlcNAc biosynthesis, eukaryotes, Fru-6P => UDP-GlcNAc (M00892)
- CMP-Neu5Ac/Neu5Gc biosynthesis, animals, UDP-GlcNAc => CMP-Neu5Ac => CMP-Neu5Gc (M00955)
- GDP-L-Fuc biosynthesis, GDP-Man => GDP-L-Fuc (M01016)
- UDP-GlcNAc biosynthesis, GlcNAc => UDP-GlcNAc (M01003)
- GDP-Man biosynthesis, Man => GDP-Man (M01015)
- GDP-L-Fuc biosynthesis, L-Fuc => GDP-L-Fuc (M01001)
- GDP-Man biosynthesis, Fru-6P => GDP-Man (M01000)
